# Metabolic pathways - Hymenobacter tibetensis (part 8 of 8)
KEGG pathway htb01100
Organism: Hymenobacter tibetensis (Prokaryotes > Bacteria > Bacteroidota > Hymenobacter)
Genes are placed on KEGG's reference pathway by orthology. The organism may not use every step.

Further reactions:
* 4-Deoxy-L-threo-hex-4-enopyranuronate <=> 5-Dehydro-4-deoxy-D-glucuronate (R13196, EC 4.2.99.25). Catalysed by unsaturated pyranuronate lyase: MTX78_08080.
* Ethanolamine <=> Acetaldehyde. Ethanolamine <=> Acetaldehyde + Ammonia (R00749, EC 4.3.1.7). Catalysed by ethanolamine ammonia-lyase large subunit: MTX78_01405; ethanolamine ammonia-lyase small subunit: eutC (MTX78_21260).
* D-Glucose 6-phosphate <=> D-Glucose. ATP + D-Glucose <=> ADP + D-Glucose 6-phosphate (R00299, EC 2.7.1.2). Catalysed by glucokinase: MTX78_23685, MTX78_24100.
* D-Glucose 6-phosphate <=> D-Fructose 6-phosphate (R00771, EC 5.3.1.9). Catalysed by transaldolase / glucose-6-phosphate isomerase: MTX78_07475.
* Lactosylceramide <=> Glucosylceramide. Lactosylceramide + H2O <=> Glucosylceramide + D-Galactose (R03355, EC 3.2.1.23). Catalysed by beta-galactosidase: MTX78_01015, MTX78_01020, MTX78_05200, MTX78_05205, MTX78_07515, MTX78_08660, MTX78_10930, MTX78_11870, MTX78_15095, MTX78_22470, MTX78_23795.
* Lactosylceramide sulfate <=> Gangliotriaosylceramide-II3 sulfate. Gangliotriaosylceramide-II3 sulfate + H2O <=> Lactosylceramide sulfate + N-Acetyl-D-galactosamine (R12963, EC 3.2.1.52). Catalysed by hexosaminidase: MTX78_17145, MTX78_23690, MTX78_24055.
* Glutathione <=> Cys-Gly. Glutathione + H2O <=> Cys-Gly + L-Glutamate (R00494, EC 3.4.19.13). Catalysed by gamma-glutamyltranspeptidase / glutathione hydrolase: ggt (MTX78_16715).
* Cys-Gly <=> Glycine + L-Cysteine. Cys-Gly + H2O <=> L-Cysteine + Glycine (R00899, EC 3.4.11.1, 3.4.11.2). Catalysed by leucyl aminopeptidase: MTX78_09740; aminopeptidase N: MTX78_07775, MTX78_11820, MTX78_13390, MTX78_19575.
* Glutathione <=> (5-L-Glutamyl)-L-amino acid. Glutathione + L-Amino acid <=> Cys-Gly + (5-L-Glutamyl)-L-amino acid (R01262, EC 2.3.2.2). Catalysed by gamma-glutamyltranspeptidase / glutathione hydrolase: ggt.
* R-S-Glutathione <=> R-S-Cysteinylglycine. R-S-Glutathione + H2O <=> R-S-Cysteinylglycine + L-Glutamate (R03916, EC 2.3.2.2). Catalysed by gamma-glutamyltranspeptidase / glutathione hydrolase: ggt.
* R-S-Cysteinylglycine <=> S-Substituted L-cysteine. R-S-Cysteinylglycine + H2O <=> S-Substituted L-cysteine + Glycine (R04951, EC 3.4.11.1, 3.4.11.2). Catalysed by leucyl aminopeptidase: MTX78_09740; aminopeptidase N: MTX78_07775, MTX78_11820, MTX78_13390, MTX78_19575.
* Glutathione disulfide <=> Glutathione. Hydrogen peroxide + 2 Glutathione <=> Glutathione disulfide + 2 H2O (R00274, EC 1.11.1.9). Catalysed by glutathione peroxidase: MTX78_16235.
* L-Fucono-1,5-lactone <=> L-Fuconate. L-Fucono-1,5-lactone + H2O <=> L-Fuconate (R10689, EC 3.1.1.120). Catalysed by L-fucono-1,5-lactonase: MTX78_10805.
* Peptide <=> L-Proline. Peptide + H2O <=> L-Proline + Peptide (R00135, EC 3.4.11.5). Catalysed by proline iminopeptidase: MTX78_07935.
* 4-Hydroxy-2-oxoglutarate <=> Glyoxylate. 4-Hydroxy-2-oxoglutarate <=> Pyruvate + Glyoxylate (R00470, EC 4.1.3.42). Catalysed by 2-dehydro-3-deoxyphosphogluconate aldolase / (4S)-4-hydroxy-2-oxoglutarate aldolase: MTX78_08110.
* L-Asparagine <=> L-Aspartate. L-Asparagine + H2O <=> L-Aspartate + Ammonia (R00485, EC 3.5.1.1). Catalysed by L-asparaginase: MTX78_08270; L-asparaginase / beta-aspartyl-peptidase: MTX78_04305, MTX78_12675.
* L-Asparagine <=> L-Aspartate. ATP + L-Aspartate + L-Glutamine + H2O <=> AMP + Diphosphate + L-Asparagine + L-Glutamate (R00578, EC 6.3.5.4). Catalysed by asparagine synthase (glutamine-hydrolysing): asnB (MTX78_04850).
* ITP <=> IMP. ITP + H2O <=> IMP + Diphosphate (R00720, EC 3.6.1.66). Catalysed by XTP/dITP diphosphohydrolase: rdgB.
* ITP <=> IDP. ATP + IDP <=> ADP + ITP (R00722, EC 2.7.4.6). Catalysed by nucleoside-diphosphate kinase: MTX78_03130.
* Ethanol <=> Acetaldehyde. Ethanol + NADP+ <=> Acetaldehyde + NADPH + H+ (R00746, EC 1.1.1.2). Catalysed by alcohol dehydrogenase (NADP+): MTX78_03610, MTX78_07795, MTX78_14985.
* Dolichyl phosphate D-mannose <=> GDP-mannose + Dolichyl phosphate. GDP-mannose + Dolichyl phosphate <=> GDP + Dolichyl phosphate D-mannose (R01009, EC 2.4.1.83). Catalysed by dolichol-phosphate mannosyltransferase: MTX78_16290.
* D-Ribose <=> D-Ribose 5-phosphate. ATP + D-Ribose <=> ADP + D-Ribose 5-phosphate (R01051, EC 2.7.1.15). Catalysed by ribokinase: rbsK (MTX78_14965).
* ADP-ribose <=> D-Ribose 5-phosphate. ADP-ribose + H2O <=> AMP + D-Ribose 5-phosphate (R01054, EC 3.6.1.13, 3.6.1.-). Catalysed by ADP-ribose diphosphatase: MTX78_12630.
* O-Acetyl-L-homoserine <=> L-Homocysteine. O-Acetyl-L-homoserine + Hydrogen sulfide <=> L-Homocysteine + Acetate (R01287, EC 2.5.1.49). Catalysed by O-acetylhomoserine (thiol)-lyase: MTX78_20170.
* 2-Oxosuccinamate <=> Oxaloacetate. 2-Oxosuccinamate + H2O <=> Oxaloacetate + Ammonia (R00348, EC 3.5.1.3). Catalysed by omega-amidase: MTX78_20755.
* Acyl-[acyl-carrier protein] <=> trans-2,3-Dehydroacyl-[acyl-carrier protein]. Acyl-[acyl-carrier protein] + NADP+ <=> trans-2,3-Dehydroacyl-[acyl-carrier protein] + NADPH + H+ (R01404, EC 1.3.1.10). Catalysed by enoyl-[acyl-carrier protein] reductase I: MTX78_05515.
* 5-Methylcytosine <=> Thymine. 5-Methylcytosine + H2O <=> Thymine + Ammonia (R01411, EC 3.5.4.1). Catalysed by cytosine/creatinine deaminase: MTX78_12850.
* 1,4-beta-D-Xylan <=> D-Xylose. D-Xylose + 1,4-beta-D-Xylan <=> 1,4-beta-D-Xylan + H2O (R01433, EC 3.2.1.37). Catalysed by xylan 1,4-beta-xylosidase: MTX78_24780.
* D-Xylose <=> D-Xylulose (R01432, EC 5.3.1.5). Catalysed by xylose isomerase: xylA.
* Cob(I)alamin <=> Cobamide coenzyme. ATP + Cob(I)alamin <=> Triphosphate + Cobamide coenzyme (R01492, EC 2.5.1.17). Catalysed by cob(I)alamin adenosyltransferase: MTX78_14410, MTX78_17435.
* Deoxycytidine <=> dCMP. dCMP + H2O <=> Deoxycytidine + Orthophosphate (R01664, EC 3.1.3.5). Catalysed by 5'-nucleotidase: MTX78_17580; 5'/3'-nucleotidase: surE.
* Deoxycytidine <=> dCMP. ATP + Deoxycytidine <=> ADP + dCMP (R01666, EC 2.7.1.74). Catalysed by deoxyadenosine/deoxycytidine kinase: MTX78_06060.
* Pyridoxal <=> Pyridoxine. Pyridoxine + NADP+ <=> Pyridoxal + NADPH + H+ (R01708, EC 1.1.1.65). Catalysed by pyridoxine 4-dehydrogenase: MTX78_10580, MTX78_16505.
* Pyridoxal <=> Pyridoxamine. Pyridoxamine + H2O + Oxygen <=> Pyridoxal + Ammonia + Hydrogen peroxide (R01710, EC 1.4.3.5). Catalysed by pyridoxamine 5'-phosphate oxidase: pdxH.
* Pyridoxal <=> Pyridoxine. Pyridoxine + Oxygen <=> Pyridoxal + Hydrogen peroxide (R01711, EC 1.4.3.5). Catalysed by pyridoxamine 5'-phosphate oxidase: pdxH.
* (R)-S-Lactoylglutathione <=> (R)-Lactate. (R)-S-Lactoylglutathione + H2O <=> Glutathione + (R)-Lactate (R01736, EC 3.1.2.6). Catalysed by hydroxyacylglutathione hydrolase: MTX78_02915, MTX78_06680.
* O-Acetyl-L-homoserine <=> L-Homoserine. Acetyl-CoA + L-Homoserine <=> CoA + O-Acetyl-L-homoserine (R01776, EC 2.3.1.31). Catalysed by homoserine O-acetyltransferase/O-succinyltransferase: metX.
* O-Acetyl-L-homoserine <=> L-Homocysteine. O-Acetyl-L-homoserine + Thiosulfate + Thioredoxin + H+ <=> L-Homocysteine + Sulfite + Thioredoxin disulfide + Acetate (R02026). Catalysed by O-acetylhomoserine (thiol)-lyase: MTX78_20170.
* Imidazole-4-acetaldehyde <=> Imidazole-4-acetate. Imidazole-4-acetaldehyde + NAD+ + H2O <=> Imidazole-4-acetate + NADH + H+ (R04065, EC 1.2.1.3). Catalysed by aldehyde dehydrogenase (NAD+): MTX78_21175.
* Nicotinamide-beta-riboside <=> Nicotinamide. Nicotinamide-beta-riboside + Orthophosphate <=> Nicotinamide + alpha-D-Ribose 1-phosphate (R02294, EC 2.4.2.1). Catalysed by purine-nucleoside phosphorylase: MTX78_06575.
* Nicotinamide-beta-riboside <=> Nicotinamide D-ribonucleotide. Nicotinamide D-ribonucleotide + H2O <=> Nicotinamide-beta-riboside + Orthophosphate (R02323, EC 3.1.3.5). Catalysed by 5'-nucleotidase: MTX78_17580; 5'/3'-nucleotidase: surE.
* Nicotinamide D-ribonucleotide <=> NAD+. ATP + Nicotinamide D-ribonucleotide <=> Diphosphate + NAD+ (R00137, EC 2.7.7.1, 2.7.7.18). Catalysed by nicotinate-nucleotide adenylyltransferase: nadD; HTH-type transcriptional regulator, transcriptional repressor of NAD biosynthesis genes: MTX78_07035.
* Nicotinamide D-ribonucleotide <=> Nicotinate D-ribonucleotide. Nicotinamide D-ribonucleotide + H2O <=> Nicotinate D-ribonucleotide + Ammonia (R02322, EC 3.5.1.42). Catalysed by nicotinamide-nucleotide amidase: MTX78_06015.
* Nicotinamide-beta-riboside <=> Nicotinamide D-ribonucleotide. ATP + Nicotinamide-beta-riboside <=> ADP + Nicotinamide D-ribonucleotide (R02324, EC 2.7.1.22). Catalysed by HTH-type transcriptional regulator, transcriptional repressor of NAD biosynthesis genes: MTX78_07035.
* L-Rhamnose <=> L-Rhamnulose (R02437, EC 5.3.1.14). Catalysed by L-rhamnose isomerase / sugar isomerase: MTX78_14160.
* Deoxycytidine <=> Deoxyuridine. Deoxycytidine + H2O <=> Deoxyuridine + Ammonia (R02485, EC 3.5.4.5). Catalysed by cytidine deaminase: cdd.
* Deoxyuridine <=> dUMP. ATP + Deoxyuridine <=> ADP + dUMP (R02099, EC 2.7.1.21). Catalysed by thymidine kinase: MTX78_03090.
* Deoxyuridine <=> dUMP. dUMP + H2O <=> Deoxyuridine + Orthophosphate (R02102, EC 3.1.3.5). Catalysed by 5'-nucleotidase: MTX78_17580; 5'/3'-nucleotidase: surE.
* Deoxyuridine <=> Uracil. Deoxyuridine + Orthophosphate <=> Uracil + 2-Deoxy-D-ribose 1-phosphate (R02484, EC 2.4.2.3, 2.4.2.1). Catalysed by uridine phosphorylase: MTX78_08475; purine-nucleoside phosphorylase: MTX78_06575.
* (R)-S-Lactoylglutathione <=> Methylglyoxal. (R)-S-Lactoylglutathione <=> Glutathione + Methylglyoxal (R02530, EC 4.4.1.5). Catalysed by lactoylglutathione lyase: MTX78_07415, MTX78_24170.
* beta-D-Fructose 6-phosphate <=> alpha-D-Glucose 6-phosphate. alpha-D-Glucose 6-phosphate <=> beta-D-Fructose 6-phosphate (R02740, EC 5.3.1.9). Catalysed by transaldolase / glucose-6-phosphate isomerase: MTX78_07475.
* 2-Deoxy-D-ribose 5-phosphate <=> D-Glyceraldehyde 3-phosphate. 2-Deoxy-D-ribose 5-phosphate <=> D-Glyceraldehyde 3-phosphate + Acetaldehyde (R01066, EC 4.1.2.4). Catalysed by deoxyribose-phosphate aldolase: deoC (MTX78_19175).
* 2-Deoxy-D-ribose 5-phosphate <=> Deoxyribose. 2-Deoxy-D-ribose 5-phosphate + ADP <=> Deoxyribose + ATP (R02750, EC 2.7.1.15). Catalysed by ribokinase: rbsK.
* 3-Oxoacyl-[acyl-carrier protein] <=> (3R)-3-Hydroxyacyl-[acyl-carrier protein]. (3R)-3-Hydroxyacyl-[acyl-carrier protein] + NADP+ <=> 3-Oxoacyl-[acyl-carrier protein] + NADPH + H+ (R02767, EC 1.1.1.100). Catalysed by 3-oxoacyl-[acyl-carrier protein] reductase: fabG, MTX78_21535, MTX78_24290.
* (3R)-3-Hydroxyacyl-[acyl-carrier protein] <=> trans-2,3-Dehydroacyl-[acyl-carrier protein]. (3R)-3-Hydroxyacyl-[acyl-carrier protein] <=> trans-2,3-Dehydroacyl-[acyl-carrier protein] + H2O (R10208, EC 4.2.1.59). Catalysed by UDP-3-O-[3-hydroxymyristoyl] N-acetylglucosamine deacetylase / 3-hydroxyacyl-[acyl-carrier-protein] dehydratase: MTX78_08570.
* UDP-N-acetylmuramoyl-L-alanine <=> UDP-N-acetylmuramoyl-L-alanyl-D-glutamate. ATP + UDP-N-acetylmuramoyl-L-alanine + D-Glutamate <=> ADP + Orthophosphate + UDP-N-acetylmuramoyl-L-alanyl-D-glutamate (R02783, EC 6.3.2.9). Catalysed by UDP-N-acetylmuramoylalanine--D-glutamate ligase: murD (MTX78_06905).
* UDP-N-acetylmuramoyl-L-alanyl-gamma-D-glutamyl-L-lysine <=> UDPMurNAc(oyl-L-Ala-D-gamma-Glu-L-Lys-D-Ala-D-Ala). ATP + UDP-N-acetylmuramoyl-L-alanyl-gamma-D-glutamyl-L-lysine + D-Alanyl-D-alanine <=> ADP + Orthophosphate + UDPMurNAc(oyl-L-Ala-D-gamma-Glu-L-Lys-D-Ala-D-Ala) (R04573, EC 6.3.2.10). Catalysed by Alr-MurF fusion protein: MTX78_02245; UDP-N-acetylmuramoyl-tripeptide--D-alanyl-D-alanine ligase: MTX78_20765.
* UDPMurNAc(oyl-L-Ala-D-gamma-Glu-L-Lys-D-Ala-D-Ala) <=> MurAc(oyl-L-Ala-D-gamma-Glu-L-Lys-D-Ala-D-Ala)-diphospho-undecaprenol. UDPMurNAc(oyl-L-Ala-D-gamma-Glu-L-Lys-D-Ala-D-Ala) + di-trans,poly-cis-Undecaprenyl phosphate <=> UMP + MurAc(oyl-L-Ala-D-gamma-Glu-L-Lys-D-Ala-D-Ala)-diphospho-undecaprenol (R05629, EC 2.7.8.13). Catalysed by phospho-N-acetylmuramoyl-pentapeptide-transferase: mraY.
* MurAc(oyl-L-Ala-D-gamma-Glu-L-Lys-D-Ala-D-Ala)-diphospho-undecaprenol <=> Undecaprenyl-diphospho-N-acetylmuramoyl-(N-acetylglucosamine)-L-alanyl-gamma-D-glutamyl-L-lysyl-D-alanyl-D-alanine. MurAc(oyl-L-Ala-D-gamma-Glu-L-Lys-D-Ala-D-Ala)-diphospho-undecaprenol + UDP-N-acetyl-alpha-D-glucosamine <=> Undecaprenyl-diphospho-N-acetylmuramoyl-(N-acetylglucosamine)-L-alanyl-gamma-D-glutamyl-L-lysyl-D-alanyl-D-alanine + UDP (R05662, EC 2.4.1.227). Catalysed by UDP-N-acetylglucosamine--N-acetylmuramyl-(pentapeptide) pyrophosphoryl-undecaprenol N-acetylglucosamine transferase: murG.
* XTP <=> Xanthosine 5'-phosphate. XTP + H2O <=> Xanthosine 5'-phosphate + Diphosphate (R02720, EC 3.6.1.66). Catalysed by XTP/dITP diphosphohydrolase: rdgB.
* Pantetheine <=> Pantetheine 4'-phosphate. ATP + Pantetheine <=> ADP + Pantetheine 4'-phosphate (R02971, EC 2.7.1.33). Catalysed by type III pantothenate kinase: MTX78_00040.
* UDP-N-acetylmuramoyl-L-alanine <=> UDP-N-acetylmuramate. ATP + UDP-N-acetylmuramate + L-Alanine <=> ADP + Orthophosphate + UDP-N-acetylmuramoyl-L-alanine (R03193, EC 6.3.2.8). Catalysed by UDP-N-acetylmuramate--alanine ligase: murC (MTX78_06920).
* 4-Trimethylammoniobutanal <=> 4-Trimethylammoniobutanoate. 4-Trimethylammoniobutanal + NAD+ + H2O <=> 4-Trimethylammoniobutanoate + NADH + H+ (R03283, EC 1.2.1.3). Catalysed by aldehyde dehydrogenase (NAD+): MTX78_21175.
* 3'-AMP <=> Adenosine. 3'-AMP + H2O <=> Adenosine + Orthophosphate (R01562, EC 3.1.3.6). Catalysed by 5'/3'-nucleotidase: surE.
* 3'-UMP <=> Uridine. 3'-UMP + H2O <=> Uridine + Orthophosphate (R01877, EC 3.1.3.6). Catalysed by 5'/3'-nucleotidase: surE.
* Carbamate <=> Carbamoyl phosphate. ATP + Carbamate <=> ADP + Carbamoyl phosphate (R01395, EC 6.3.5.5). Catalysed by carbamoyl-phosphate synthase large subunit: carB; carbamoyl-phosphate synthase small subunit: carA.
* D-Allose 6-phosphate <=> D-Allulose 6-phosphate (R09030, EC 5.3.1.6). Catalysed by ribose 5-phosphate isomerase B: rpiB.
* Hydrogen selenide <=> Selenophosphoric acid. ATP + Hydrogen selenide + H2O <=> AMP + Selenophosphoric acid + Orthophosphate (R03595, EC 2.7.9.3). Catalysed by selenide, water dikinase: selD (MTX78_02290).
* Phylloquinone <=> Phylloquinol. Phylloquinone + NADH + H+ <=> Phylloquinol + NAD+ (R03816, EC 1.6.5.2). Catalysed by NAD(P)H dehydrogenase (quinone): wrbA; NAD(P)H dehydrogenase (quinone): MTX78_23415, MTX78_24660.
* Glutaminyl-tRNA <=> L-Glutamyl-tRNA(Gln). Glutaminyl-tRNA + L-Glutamate + Orthophosphate + ADP <=> L-Glutamyl-tRNA(Gln) + L-Glutamine + ATP + H2O (R03905, EC 6.3.5.7). Catalysed by aspartyl-tRNA(Asn)/glutamyl-tRNA(Gln) amidotransferase subunit A: gatA (MTX78_20330); aspartyl-tRNA(Asn)/glutamyl-tRNA(Gln) amidotransferase subunit B: gatB (MTX78_11665); aspartyl-tRNA(Asn)/glutamyl-tRNA(Gln) amidotransferase subunit C: gatC (MTX78_17420).
* 3'-CMP <=> Cytidine. 3'-CMP + H2O <=> Cytidine + Orthophosphate (R02370, EC 3.1.3.6). Catalysed by 5'/3'-nucleotidase: surE.
* Globoside <=> alpha-D-Galactosyl-(1->4)-beta-D-galactosyl-(1->4)-beta-D-glucosyl-(1<->1)-ceramide. alpha-D-Galactosyl-(1->4)-beta-D-galactosyl-(1->4)-beta-D-glucosyl-(1<->1)-ceramide + N-Acetyl-D-galactosamine <=> Globoside + H2O (R04184, EC 3.2.1.52). Catalysed by hexosaminidase: MTX78_17145, MTX78_23690, MTX78_24055.
* alpha-D-Galactosyl-(1->4)-beta-D-galactosyl-(1->4)-beta-D-glucosyl-(1<->1)-ceramide <=> Lactosylceramide. alpha-D-Galactosyl-(1->4)-beta-D-galactosyl-(1->4)-beta-D-glucosyl-(1<->1)-ceramide + H2O <=> D-Galactose + Lactosylceramide (R03618, EC 3.2.1.22). Catalysed by alpha-galactosidase: MTX78_07395, MTX78_17985.
* 2-Methylbut-2-enoyl-CoA <=> (S)-2-Methylbutanoyl-CoA. (S)-2-Methylbutanoyl-CoA + Acceptor <=> 2-Methylbut-2-enoyl-CoA + Reduced acceptor (R03172, EC 1.3.8.1). Catalysed by butyryl-CoA dehydrogenase: MTX78_20030.
* N-Acetyl-D-galactosaminyl-(N-acetylneuraminyl)-D-galactosyl-D-glucosylceramide <=> GM3. N-Acetyl-D-galactosaminyl-(N-acetylneuraminyl)-D-galactosyl-D-glucosylceramide + H2O <=> GM3 + N-Acetyl-D-galactosamine (R04586, EC 3.2.1.52). Catalysed by hexosaminidase: MTX78_17145, MTX78_23690, MTX78_24055.
* GM3 <=> Lactosylceramide. Lactosylceramide + N-Acetylneuraminate <=> GM3 + H2O (R03491, EC 3.2.1.18). Catalysed by sialidase-1: MTX78_23740.
* 5-Hydroxyindoleacetaldehyde <=> 5-Hydroxyindoleacetate. 5-Hydroxyindoleacetaldehyde + NAD+ + H2O <=> 5-Hydroxyindoleacetate + H+ + NADH (R04903, EC 1.2.1.3). Catalysed by aldehyde dehydrogenase (NAD+): MTX78_21175.
* L-Selenocystathionine <=> Selenohomocysteine. L-Selenocystathionine + H2O <=> Selenohomocysteine + Ammonia + Pyruvate (R04941, EC 4.4.1.13). Catalysed by cysteine-S-conjugate beta-lyase: MTX78_18245.
* Selenohomocysteine <=> L-Selenomethionine. Selenohomocysteine + 5-Methyltetrahydropteroyltri-L-glutamate <=> L-Selenomethionine + Tetrahydropteroyltri-L-glutamate (R09365, EC 2.1.1.13). Catalysed by 5-methyltetrahydrofolate--homocysteine methyltransferase: metH.
* L-Selenomethionine <=> Selenomethionyl-tRNA(Met). ATP + L-Selenomethionine + tRNA(Met) <=> AMP + Diphosphate + Selenomethionyl-tRNA(Met) (R04773, EC 6.1.1.10). Catalysed by methionyl-tRNA synthetase: metG (MTX78_04420).
* D-Urobilinogen <=> Bilirubin beta-diglucuronide. Bilirubin beta-diglucuronide + 2 H2O + 3 Reduced acceptor <=> D-Urobilinogen + 2 D-Glucuronate + 3 Acceptor (R04979, EC 3.2.1.31). Catalysed by beta-glucuronidase: MTX78_23385.
* GA2 <=> Lactosylceramide. GA2 + H2O <=> Lactosylceramide + N-Acetyl-D-galactosamine (R03492, EC 3.2.1.52). Catalysed by hexosaminidase: MTX78_17145, MTX78_23690, MTX78_24055.
* Guanosine 3'-phosphate <=> Guanosine. Guanosine 3'-phosphate + H2O <=> Guanosine + Orthophosphate (R02148, EC 3.1.3.6). Catalysed by 5'/3'-nucleotidase: surE.
* trans-3-Chloroacrylic acid <=> trans-3-Chloroallyl aldehyde. trans-3-Chloroallyl aldehyde + H2O <=> trans-3-Chloroacrylic acid + 2 H+ (R05237, EC 1.2.1.3). Catalysed by aldehyde dehydrogenase (NAD+): MTX78_21175.
* cis-3-Chloroacrylic acid <=> cis-3-Chloroallyl aldehyde. cis-3-Chloroallyl aldehyde + H2O <=> cis-3-Chloroacrylic acid + 2 H+ (R05238, EC 1.2.1.3). Catalysed by aldehyde dehydrogenase (NAD+): MTX78_21175.
* Chloroacetic acid <=> Chloroacetaldehyde. Chloroacetaldehyde + NAD+ + H2O <=> Chloroacetic acid + NADH + H+ (R05286, EC 1.2.1.3). Catalysed by aldehyde dehydrogenase (NAD+): MTX78_21175.
* Chloroacetic acid <=> Glycolate. Chloroacetic acid + H2O <=> Glycolate + Hydrochloric acid (R05287, EC 3.8.1.2). Catalysed by 2-haloacid dehalogenase: MTX78_22615.
* cis-2-Chloro-4-carboxymethylenebut-2-en-1,4-olide <=> 2-Chloromaleylacetate. cis-2-Chloro-4-carboxymethylenebut-2-en-1,4-olide + H2O <=> 2-Chloromaleylacetate (R05511, EC 3.1.1.45). Catalysed by carboxymethylenebutenolidase: MTX78_05680, MTX78_08740, MTX78_13380.
* L-Allothreonine <=> Glycine. L-Allothreonine <=> Glycine + Acetaldehyde (R06171, EC 4.1.2.48). Catalysed by threonine aldolase: MTX78_15670.
* (6Z,9Z,12Z)-Octadecatrienoic acid <=> Linoleate. Linoleate + 2 Reduced ferredoxin + Oxygen + 2 H+ <=> (6Z,9Z,12Z)-Octadecatrienoic acid + 2 Oxidized ferredoxin + 2 H2O (R07063, EC 1.14.19.46). Catalysed by sn-1 linoleoyl-lipid 6-desaturase: MTX78_16955.
* 4-Fluoromuconolactone <=> 2-Maleylacetate. 4-Fluoromuconolactone + H2O <=> 2-Maleylacetate + Hydrofluoric acid (R08121, EC 3.1.1.45). Catalysed by carboxymethylenebutenolidase: MTX78_05680, MTX78_08740, MTX78_13380.
* Linamarin <=> Acetone cyanohydrin. Linamarin + H2O <=> Acetone cyanohydrin + beta-D-Glucose (R10040, EC 3.2.1.21). Catalysed by beta-glucosidase: MTX78_02175, MTX78_04730, bglX, MTX78_08875, MTX78_10915, MTX78_16970; beta-glucosidase: MTX78_12605.
* L-Allothreonine <=> L-2-Amino-3-oxobutanoic acid. L-Allothreonine + NADP+ <=> L-2-Amino-3-oxobutanoic acid + NADPH + H+ (R10851, EC 1.1.1.381). Catalysed by 3-hydroxy acid dehydrogenase / malonic semialdehyde reductase: MTX78_10070.
* (S)-2-Aminobutanoate <=> 2-Oxobutanoate. (S)-2-Aminobutanoate + 2-Oxoglutarate <=> 2-Oxobutanoate + L-Glutamate (R10991, EC 2.6.1.42). Catalysed by branched-chain amino acid aminotransferase: MTX78_05650, MTX78_11705, MTX78_17440.
* Isomaltose <=> D-Glucose. Isomaltose + H2O <=> alpha-D-Glucose + D-Glucose (R01718, EC 3.2.1.10). Catalysed by oligo-1,6-glucosidase: MTX78_01075.
* H. pylori KDO2-lipid IVA <=> Stearoyl-KDO2-lipid IVA. Octadecanoyl-[acyl-carrier protein] + H. pylori KDO2-lipid IVA <=> Stearoyl-KDO2-lipid IVA + Acyl-carrier protein (R12193, EC 2.3.1.-). Catalysed by Kdo2-lipid IVA lauroyltransferase/acyltransferase: MTX78_05810.
* Acyl-[acyl-carrier protein] <=> Acyl phosphate. Acyl-[acyl-carrier protein] + Orthophosphate <=> Acyl phosphate + Acyl-carrier protein (R12240, EC 2.3.1.274). Catalysed by phosphate acyltransferase: plsX (MTX78_09715).
* Daidzin <=> Daidzein. Daidzin + H2O <=> Daidzein + beta-D-Glucose (R13051, EC 3.2.1.21). Catalysed by beta-glucosidase: MTX78_02175, MTX78_04730, bglX, MTX78_08875, MTX78_10915, MTX78_16970; beta-glucosidase: MTX78_12605.
* beta-L-Fucopyranose <=> L-Fucono-1,5-lactone. beta-L-Fucopyranose + NADP+ <=> L-Fucono-1,5-lactone + NADPH + H+ (R13105, EC 1.1.1.435). Catalysed by L-fucose dehydrogenase: MTX78_20690, MTX78_23820.
* Acyl-[acyl-carrier protein] + Malonyl-[acyl-carrier protein] <=> 3-Oxoacyl-[acyl-carrier protein] + CO2 + Acyl-carrier protein (R02768, EC 2.3.1.179). Catalysed by 3-oxoacyl-[acyl-carrier-protein] synthase II: fabF.

Other genes on the map:
* MTX78_17850: acyl-CoA desaturase [K00507; EC 1.14.19.1]
* atpB (MTX78_01975): F0F1 ATP synthase subunit A [K02108]
* MTX78_01985: F0F1 ATP synthase subunit B [K02109]
* atpE (MTX78_01980): ATP synthase F0 subunit C [K02110]
* atpA (MTX78_01995): F0F1 ATP synthase subunit alpha [K02111; EC 7.1.2.2, 7.2.2.1]
* atpD (MTX78_04455): F0F1 ATP synthase subunit beta [K02112; EC 7.1.2.2, 7.2.2.1]
* atpH (MTX78_01990): ATP synthase F1 subunit delta [K02113]
* atpC (MTX78_04460): ATP synthase F1 subunit epsilon [K02114]
* atpG (MTX78_02000): ATP synthase F1 subunit gamma [K02115]
* MTX78_17220: cbb3-type cytochrome c oxidase subunit I [K02274; EC 7.1.1.9]
* MTX78_17225: cytochrome c oxidase subunit II [K02275; EC 7.1.1.9]
* MTX78_10480: cytochrome c oxidase subunit III [K02276; EC 7.1.1.9]
* MTX78_17200: cytochrome c oxidase subunit 3 [K02276; EC 7.1.1.9]
* MTX78_17205: cytochrome c oxidase subunit 3 [K02276; EC 7.1.1.9]
* MTX78_17195: cytochrome C oxidase subunit IV family protein [K02277; EC 7.1.1.9]
* nagB (MTX78_16595): glucosamine-6-phosphate deaminase [K02564; EC 3.5.99.6]
* nagB (MTX78_23680): glucosamine-6-phosphate deaminase [K02564; EC 3.5.99.6]
* nagB (MTX78_24080): glucosamine-6-phosphate deaminase [K02564; EC 3.5.99.6]
* MTX78_18095: glycosyltransferase family 9 protein [K02843; EC 2.4.99.24]
* MTX78_19615: O-antigen ligase family protein [K02847; EC 2.4.99.26]
* MTX78_06890: transpeptidase family protein [K03587; EC 3.4.16.4]
* mtgA (MTX78_10815): monofunctional biosynthetic peptidoglycan transglycosylase [K03814; EC 2.4.99.28]
* MTX78_03350: NAD(P)/FAD-dependent oxidoreductase [K03885; EC 1.6.5.9]
* MTX78_21275: NAD(P)/FAD-dependent oxidoreductase [K03885; EC 1.6.5.9]
* MTX78_01955: transglycosylase domain-containing protein [K05366; EC 2.4.99.28, 3.4.16.4]
* MTX78_17915: transglycosylase domain-containing protein [K05366; EC 2.4.99.28, 3.4.16.4]
* pbpC (MTX78_04190): penicillin-binding protein 1C [K05367; EC 2.4.99.28]
* mrdA (MTX78_03060): penicillin-binding protein 2 [K05515; EC 3.4.16.4]
* MTX78_10595: peptidoglycan glycosyltransferase [K05515; EC 3.4.16.4]
* MTX78_10605: peptidoglycan glycosyltransferase [K05515; EC 3.4.16.4]
* MTX78_16840: D-alanyl-D-alanine carboxypeptidase [K07259; EC 3.4.16.4, 3.4.21.-]
* MTX78_00730: c-type cytochrome [K08738]
* crtI (MTX78_22945): phytoene desaturase family protein [K10210; EC 1.14.99.44]
* MTX78_11010: LLM class flavin-dependent oxidoreductase [K26058; EC 1.14.14.181]

Modules complete in this genome:
* Lysine biosynthesis, DAP aminotransferase pathway, aspartate => lysine (M00527)
* Valine/isoleucine biosynthesis, pyruvate => valine / 2-oxobutanoate => isoleucine (M00019)
* Cysteine biosynthesis, serine => cysteine (M00021)
* Tryptophan biosynthesis, chorismate => tryptophan (M00023)
* Tetrahydrofolate biosynthesis, GTP => THF (M00126)
* Histidine biosynthesis, PRPP => histidine (M00026)
* Adenine ribonucleotide biosynthesis, IMP => ADP,ATP (M00049)
* Guanine ribonucleotide biosynthesis, IMP => GDP,GTP (M00050)
* Pyrimidine ribonucleotide biosynthesis, UMP => UDP/UTP,CDP/CTP (M00052)
* Deoxyribonucleotide biosynthesis, ADP/GDP/CDP/UDP => dATP/dGTP/dCTP/dUTP (M00053)
* beta-Oxidation, acyl-CoA synthesis (M00086)
* Polyamine biosynthesis, arginine => agmatine => putrescine => spermidine (M00133)
* CMP-KDO biosynthesis, ribulose-5P => CMP-KDO (M00063)
* ADP-LDmanHep biosynthesis, sedoheptulose-7P => ADP-LDmanHep (M00064)
* Tryptophan metabolism, tryptophan => kynurenine => 2-aminomuconate (M00038)
* NADH:quinone oxidoreductase, prokaryotes (M00144)
* Citrate cycle, first carbon oxidation, oxaloacetate => 2-oxoglutarate (M00010)
* Citrate cycle, second carbon oxidation, 2-oxoglutarate => oxaloacetate (M00011)
* Glycolysis, core module involving three-carbon compounds (M00002)
* Gluconeogenesis, oxaloacetate => fructose-6P (M00003)
* Pentose phosphate pathway (Pentose phosphate cycle) (M00004)
* PRPP biosynthesis, ribose-5P => PRPP (M00005)
* Pentose phosphate pathway, oxidative phase, glucose-6P => ribulose-5P (M00006)
* Glycolysis (Embden-Meyerhof pathway), glucose => pyruvate (M00001)
* Pantothenate biosynthesis, valine/L-aspartate => pantothenate (M00119)
* Pentose phosphate pathway, non-oxidative phase, fructose-6P => ribose-5P (M00007)
* Citrate cycle (TCA cycle, Krebs cycle) (M00009)
* Proline biosynthesis, glutamate => proline (M00015)
* Threonine biosynthesis, aspartate => homoserine => threonine (M00018)
* Coenzyme A biosynthesis, pantothenate => CoA (M00120)
* Heme biosynthesis, plants and bacteria, glutamate => heme (M00121)
* Cobalamin biosynthesis, cobyrinate a,c-diamide => cobalamin (M00122)
* Biotin biosynthesis, pimeloyl-ACP/CoA => biotin (M00123)
* Lycopene biosynthesis, geranylgeranyl-PP => lycopene (M00097)
* Cytochrome c oxidase, prokaryotes (M00155)
* Glycine cleavage system (M00621)
* Galactose degradation, Leloir pathway, galactose => alpha-D-glucose-1P (M00632)
* UDP-Gal biosynthesis, Gal => UDP-Gal (M00554)
* Isoleucine biosynthesis, threonine => 2-oxobutanoate => isoleucine (M00570)
* Galacturonate degradation, bacteria, galacturonate => pyruvate + glyceraldehyde-3P (M00631)
* F-type ATPase, prokaryotes and chloroplasts (M00157)
* Phosphate acetyltransferase-acetate kinase pathway, acetyl-CoA => acetate (M00579)
* Leucine biosynthesis, 2-oxoisovalerate => 2-oxoisocaproate (M00432)
* Fatty acid biosynthesis, initiation (M00082)
* Fatty acid biosynthesis, elongation (M00083)
* Pyruvate oxidation, pyruvate => acetyl-CoA (M00307)
* Phosphatidylethanolamine (PE) biosynthesis, PA => PS => PE (M00093)
* dTDP-L-Rha biosynthesis, Glc-1P => dTDP-L-Rha (M00793)
* Lipoic acid biosynthesis, plants and bacteria, octanoyl-ACP => dihydrolipoyl-E2/H (M00881)
* Proline degradation, proline => glutamate (M00970)
* Proline metabolism (M00972)
* Guanine ribonucleotide degradation, GMP => Urate (M00959)
* NAD biosynthesis, tryptophan => quinolinate => NAD (M00912)
* GDP-L-Fuc biosynthesis, GDP-Man => GDP-L-Fuc (M01016)
* UDP-GalNAcA biosynthesis, UDP-GlcNAc => UDP-GalNAcA (M01036)
* UDP-GlcA/GalA biosynthesis, UDP-Glc => UDP-GlcA => UDP-GalA (M00999)
* Astaxanthin biosynthesis, beta-carotene => astaxanthin (M01044)
* UDP-Galf biosynthesis, UDP-Glc => UDP-Galf (M01004)
* dTDP-D-Fuc4NAc biosynthesis, Glc-1P => dTDP-D-Fuc4NAc (M01025)
* Zeaxanthin biosynthesis, lycopene => beta-carotene => zeaxanthin (M01045)
* GDP-Man biosynthesis, Fru-6P => GDP-Man (M01000)
* GDP-D-Rha biosynthesis, GDP-Man => GDP-D-Rha (M01018)

Related pathways:
* Glycolysis / Gluconeogenesis; Citrate cycle (TCA cycle); Pentose phosphate pathway; Pentose and glucuronate interconversions; Fructose and mannose metabolism; Galactose metabolism; Ascorbate and aldarate metabolism; Fatty acid biosynthesis; Fatty acid degradation; Ubiquinone and other terpenoid-quinone biosynthesis; Oxidative phosphorylation; Arginine biosynthesis; Purine metabolism; Pyrimidine metabolism; Alanine, aspartate and glutamate metabolism; Glycine, serine and threonine metabolism; Monobactam biosynthesis; Cysteine and methionine metabolism; Valine, leucine and isoleucine degradation; Valine, leucine and isoleucine biosynthesis; Lysine biosynthesis; Lysine degradation; Arginine and proline metabolism; Carbapenem biosynthesis; Histidine metabolism; Tyrosine metabolism; Phenylalanine metabolism; Chlorocyclohexane and chlorobenzene degradation; Benzoate degradation; Fluorobenzoate degradation; Tryptophan metabolism; Phenylalanine, tyrosine and tryptophan biosynthesis; Novobiocin biosynthesis; Phenazine biosynthesis; beta-Alanine metabolism; Taurine and hypotaurine metabolism; Selenocompound metabolism; Cyanoamino acid metabolism; D-Amino acid metabolism; Glutathione metabolism; Starch and sucrose metabolism; Other glycan degradation; Amino sugar and nucleotide sugar metabolism; Streptomycin biosynthesis; Polyketide sugar unit biosynthesis; Acarbose and validamycin biosynthesis; Lipopolysaccharide biosynthesis; O-Antigen nucleotide sugar biosynthesis; O-Antigen repeat unit biosynthesis; Exopolysaccharide biosynthesis; Peptidoglycan biosynthesis; Teichoic acid biosynthesis; Glycerolipid metabolism; Inositol phosphate metabolism; Glycerophospholipid metabolism; alpha-Linolenic acid metabolism; Sphingolipid metabolism; Pyruvate metabolism; Toluene degradation; Chloroalkane and chloroalkene degradation; Aminobenzoate degradation; Glyoxylate and dicarboxylate metabolism; Nitrotoluene degradation; Propanoate metabolism; Styrene degradation; Butanoate metabolism; C5-Branched dibasic acid metabolism; One carbon pool by folate; Methane metabolism; Carbon fixation by Calvin cycle; Other carbon fixation pathways; Thiamine metabolism; Riboflavin metabolism; Vitamin B6 metabolism; Nicotinate and nicotinamide metabolism; Pantothenate and CoA biosynthesis; Biotin metabolism; Lipoic acid metabolism; Folate biosynthesis; Porphyrin metabolism; Terpenoid backbone biosynthesis; Limonene degradation; Carotenoid biosynthesis; Pinene, camphor and geraniol degradation; Nitrogen metabolism; Sulfur metabolism; Caprolactam degradation; Degradation of flavonoids; Biosynthesis of various plant secondary metabolites; Biosynthesis of unsaturated fatty acids
